One subsystem of GCA_002222615.2 (dienerlab/2026_strain_course), a genome-scale metabolic model of an organism or community that the file does not name: 58 reactions and 3 genes.

1. 2,5-dioxopentanoate:NADP+ 5-oxidoreductase, EC 1.2.1.3
   H2O + NADP + 2,5-Dioxopentanoate ⇌ 2 H+ + NADPH + 2-Oxoglutarate  (cytosol)

2. Acetaldehyde:NAD+ oxidoreductase, EC 1.2.1.3
   H2O + NAD + Acetaldehyde → 2 H+ + NADH + Acetate  (cytosol)

3. 3-aminopropanal:NAD+ oxidoreductase, EC 1.2.1.3
   2 H+ + NADH + beta-Alanine ⇌ H2O + NAD + 3-Aminopropanal  (cytosol)

4. Butanoate:CoA ligase (AMP-forming), EC 6.2.1.2, 6.2.1.3
   ATP + CoA + Butyrate → H+ + AMP + PPi + Butyryl-CoA  (cytosol)
   Genes: CP022412_2_1114 or CP022412_2_421 or CP022412_2_980

5. Palmitate:CoA ligase (AMP-forming), EC 6.2.1.2, 6.2.1.3
   ATP + CoA + Palmitate → H+ + AMP + PPi + Palmitoyl-CoA  (cytosol)
   Genes: CP022412_2_1114 or CP022412_2_421 or CP022412_2_980

6. D-Glyceraldehyde:NAD+ oxidoreductase, EC 1.2.1.3
   H2O + NAD + D-Glyceraldehyde → 2 H+ + NADH + Glycerate  (cytosol)

7. 4-Aminobutyraldehyde:NAD+ oxidoreductase, EC 1.2.1.3
   H2O + NADP + 4-Aminobutanal → 2 H+ + NADPH + GABA  (cytosol)

8. 4-aminobutanal:NAD+ 1-oxidoreductase, EC 1.2.1.3
   H2O + NAD + 4-Aminobutanal → 2 H+ + NADH + GABA  (cytosol)

9. Indole-3-acetaldehyde:NAD+ oxidoreductase, EC 1.2.1.3
   H2O + NAD + Indoleacetaldehyde ⇌ 2 H+ + NADH + Indoleacetate  (cytosol)

10. 2-Propyn-1-al:NAD+ oxidoreductase, EC 1.2.1.3
   H2O + NAD + 2-Propyn-1-al ⇌ 2 H+ + NADH + Propynoate  (cytosol)

11. D-Glucuronolactone:NAD+ oxidoreductase, EC 1.2.1.3
   2 H2O + NAD + Glucurone → 3 H+ + NADH + D-Glucarate  (cytosol)

12. 4-Trimethylammoniobutanal:NAD+ 1-oxidoreductase, EC 1.2.1.3
   H2O + NAD + 4-Trimethylammoniobutanal ⇌ 2 H+ + NADH + gamma-butyrobetaine  (cytosol)

13. 3,4-Dihydroxyphenylacetaldehyde:NAD+ oxidoreductase, EC 1.2.1.3
   H2O + NAD + Protocatechuatealdehyde ⇌ 2 H+ + NADH + Homoprotocatechuate  (cytosol)

14. (S)-Methylmalonate semialdehyde:NAD+ oxidoreductase, EC 1.2.1.3
   H2O + NAD + 3-Oxo-2-methylpropanoate ⇌ 2 H+ + NADH + Methylmalonate  (cytosol)

15. Imidazole acetaldehyde:NAD+ oxidoreductase, EC 1.2.1.3
   H2O + NAD + Imidazole acetaldehyde ⇌ 2 H+ + NADH + 4-Imidazoleacetate  (cytosol)

16. 3alpha,7alpha-Dihydroxy-5beta-cholestan-26-al:NAD+ oxidoreductase, EC 1.2.1.3
   H2O + NAD + 3alpha,7alpha-Dihydroxy-5beta-cholestan-26-al ⇌ 2 H+ + NADH + 3alpha,7alpha-Dihydroxy-5beta-cholestanate  (cytosol)

17. 3,4-Dihydroxymandelaldehyde:NAD+ oxidoreductase, EC 1.2.1.3
   H2O + NAD + 3,4-Dihydroxymandelaldehyde ⇌ 2 H+ + NADH + Dihydroxymandelic acid  (cytosol)

18. 3-Methoxy-4-hydroxyphenylglycolaldehyde:NAD+ oxidoreductase, EC 1.2.1.3
   H2O + NAD + 3-Methoxy-4-hydroxyphenylglycolaldehyde ⇌ 2 H+ + NADH + Vanillylmandelic acid  (cytosol)

19. 5-Hydroxyindoleacetaldehyde:NAD+ oxidoreductase, EC 1.2.1.3
   H2O + NAD + 5-Hydroxyindoleacetaldehyde ⇌ 2 H+ + NADH + 5-Hydroxyindoleacetate  (cytosol)

20. N4-Acetylaminobutanal:NAD+ oxidoreductase, EC 1.2.1.3
   H2O + NAD + N4-Acetylaminobutanal ⇌ 2 H+ + NADH + 4-Acetamidobutanoate  (cytosol)

21. Chloroacetaldehyde:NAD+ oxidoreductase, EC 1.2.1.3
   H2O + NAD + 2-Chloroethanal ⇌ 2 H+ + NADH + Chloroacetic acid  (cytosol)

22. Aldehyde:NAD+ oxidoreductase, EC 1.2.1.3
   H2O + NAD + Perillaldehyde ⇌ 2 H+ + NADH + Perillic acid  (cytosol)

23. FACOAL140(ISO), EC 6.2.1.2, 6.2.1.3
   ATP + CoA + fa1 → AMP + PPi + fa1coa  (cytosol)
   Genes: CP022412_2_1114 or CP022412_2_421 or CP022412_2_980

24. FACOAL150(anteiso), EC 6.2.1.2, 6.2.1.3
   ATP + CoA + fa4 → AMP + PPi + fa4coa  (cytosol)
   Genes: CP022412_2_1114 or CP022412_2_421 or CP022412_2_980

25. FACOAL150(ISO), EC 6.2.1.2, 6.2.1.3
   ATP + CoA + fa3 → AMP + PPi + fa3coa  (cytosol)
   Genes: CP022412_2_1114 or CP022412_2_421 or CP022412_2_980

26. FACOAL160(ISO), EC 6.2.1.2, 6.2.1.3
   ATP + CoA + fa6 → AMP + PPi + fa6coa  (cytosol)
   Genes: CP022412_2_1114 or CP022412_2_421 or CP022412_2_980

27. FACOAL170(anteiso), EC 6.2.1.2, 6.2.1.3
   ATP + CoA + fa12 → AMP + PPi + fa12coa  (cytosol)
   Genes: CP022412_2_1114 or CP022412_2_421 or CP022412_2_980

28. FACOAL170(ISO), EC 6.2.1.2, 6.2.1.3
   ATP + CoA + fa11 → AMP + PPi + fa11coa  (cytosol)
   Genes: CP022412_2_1114 or CP022412_2_421 or CP022412_2_980

29. acyl-coenzyme A ligase, EC 6.2.1.2, 6.2.1.3
   ATP + CoA + Myristic acid → H+ + AMP + PPi + Myristoyl-CoA  (cytosol)
   Genes: CP022412_2_1114 or CP022412_2_421 or CP022412_2_980

30. fatty-acid-CoA ligase (decanoate transport via vectoral Co-A coupling), EC 6.2.1.2, 6.2.1.3
   ATP [cytosol] + CoA [cytosol] + H+ [extracellular space] + Decanoate [extracellular space] → 2 H+ [cytosol] + AMP [cytosol] + PPi [cytosol] + Decanoyl-CoA [cytosol]
   Genes: CP022412_2_1114 or CP022412_2_421 or CP022412_2_980

31. fatty-acid-CoA ligase (dodecanoate transport via vectoral Co-A coupling), EC 6.2.1.2, 6.2.1.3
   ATP [cytosol] + CoA [cytosol] + H+ [extracellular space] + ddca [extracellular space] → 2 H+ [cytosol] + AMP [cytosol] + PPi [cytosol] + Lauroyl-CoA [cytosol]
   Genes: CP022412_2_1114 or CP022412_2_421 or CP022412_2_980

32. fatty-acid-CoA ligase (tetradecanoate transport via vectoral Co-A coupling), EC 6.2.1.2, 6.2.1.3
   ATP [cytosol] + CoA [cytosol] + H+ [extracellular space] + Myristic acid [extracellular space] → 2 H+ [cytosol] + AMP [cytosol] + PPi [cytosol] + Myristoyl-CoA [cytosol]
   Genes: CP022412_2_1114 or CP022412_2_421 or CP022412_2_980

33. fatty-acid-CoA ligase (tetradecenoate transport via vectoral Co-A coupling), EC 6.2.1.2, 6.2.1.3
   ATP [cytosol] + CoA [cytosol] + H+ [extracellular space] + tetradecenoate [extracellular space] → H+ [cytosol] + AMP [cytosol] + PPi [cytosol] + Tetradecenoyl-CoA [cytosol]
   Genes: CP022412_2_1114 or CP022412_2_421 or CP022412_2_980

34. fatty-acid-CoA ligase (hexadecanoate transport via vectoral Co-A coupling), EC 6.2.1.2, 6.2.1.3
   ATP [cytosol] + CoA [cytosol] + H+ [extracellular space] + Palmitate [extracellular space] → 2 H+ [cytosol] + AMP [cytosol] + PPi [cytosol] + Palmitoyl-CoA [cytosol]
   Genes: CP022412_2_1114 or CP022412_2_421 or CP022412_2_980

35. fatty-acid-CoA ligase (hexadecenoate transport via vectoral Co-A coupling), EC 6.2.1.2, 6.2.1.3
   ATP [cytosol] + CoA [cytosol] + H+ [extracellular space] + hexadecenoate [extracellular space] → H+ [cytosol] + AMP [cytosol] + PPi [cytosol] + Hexadecenoyl-CoA [cytosol]
   Genes: CP022412_2_1114 or CP022412_2_421 or CP022412_2_980

36. fatty-acid-CoA ligase (octadecanoate transport via vectoral Co-A coupling), EC 6.2.1.2, 6.2.1.3
   ATP [cytosol] + CoA [cytosol] + H+ [extracellular space] + ocdca [extracellular space] → 2 H+ [cytosol] + AMP [cytosol] + PPi [cytosol] + strcoa [cytosol]
   Genes: CP022412_2_1114 or CP022412_2_421 or CP022412_2_980

37. fatty-acid-CoA ligase (octadecenoate transport via vectoral Co-A coupling), EC 6.2.1.2, 6.2.1.3
   ATP [cytosol] + CoA [cytosol] + H+ [extracellular space] + octadecenoate [extracellular space] → H+ [cytosol] + AMP [cytosol] + PPi [cytosol] + Octadecenoyl-CoA [cytosol]
   Genes: CP022412_2_1114 or CP022412_2_421 or CP022412_2_980

38. fatty-acid-CoA ligase (hexanoate transport via vectoral Co-A coupling), EC 6.2.1.2, 6.2.1.3
   ATP [cytosol] + CoA [cytosol] + H+ [extracellular space] + Hexanoate [extracellular space] → 2 H+ [cytosol] + AMP [cytosol] + PPi [cytosol] + Hexanoyl-CoA [cytosol]
   Genes: CP022412_2_1114 or CP022412_2_421 or CP022412_2_980

39. fatty-acid-CoA ligase (octanoate transport via vectoral Co-A coupling), EC 6.2.1.2, 6.2.1.3
   ATP [cytosol] + CoA [cytosol] + H+ [extracellular space] + octanoate [extracellular space] → 2 H+ [cytosol] + AMP [cytosol] + PPi [cytosol] + Octanoyl-CoA [cytosol]
   Genes: CP022412_2_1114 or CP022412_2_421 or CP022412_2_980

40. fatty-acid--CoA ligase (octadecynoate), EC 6.2.1.2, 6.2.1.3
   ATP + CoA + octadecynoate → AMP + PPi + Octadecynoyl-CoA  (cytosol)
   Genes: CP022412_2_1114 or CP022412_2_421 or CP022412_2_980

41. acyl-coenzyme A ligase, EC 6.2.1.2, 6.2.1.3
   ATP + CoA + ocdca → H+ + AMP + PPi + strcoa  (cytosol)
   Genes: CP022412_2_1114 or CP022412_2_421 or CP022412_2_980

42. acyl-coenzyme A ligase, EC 6.2.1.2, 6.2.1.3
   ATP + CoA + ddca → H+ + AMP + PPi + Lauroyl-CoA  (cytosol)
   Genes: CP022412_2_1114 or CP022412_2_421 or CP022412_2_980

43. fatty-acid--CoA ligase (decanoate), peroxisomal, EC 6.2.1.2, 6.2.1.3
   ATP + CoA + Decanoate → H+ + AMP + PPi + Decanoyl-CoA  (cytosol)
   Genes: CP022412_2_1114 or CP022412_2_421 or CP022412_2_980

44. 1-octanal dehydrogenase (NAD+), EC 1.2.1.3
   H2O + NAD + octanal ⇌ 2 H+ + NADH + octanoate  (cytosol)

45. octanoyl-CoA ligase, EC 6.2.1.2, 6.2.1.3
   ATP + CoA + octanoate → H+ + AMP + PPi + Octanoyl-CoA  (cytosol)
   Genes: CP022412_2_1114 or CP022412_2_421 or CP022412_2_980

46. fatty aldehyde dehydrogenase, EC 1.2.1.3
   H2O + NAD + 1-Octanal ⇌ 2 H+ + NADH + octanoate  (cytosol)

47. fatty-acid--CoA ligase (Iso-C16:1), EC 6.2.1.2, 6.2.1.3
   ATP + CoA + Fatty acid (Iso-C16:1) ⇌ H+ + AMP + PPi + Iso-C16:1 CoA  (cytosol)
   Genes: CP022412_2_1114 or CP022412_2_421 or CP022412_2_980

48. fatty-acid--CoA ligase (anteiso-C17:1), EC 6.2.1.2, 6.2.1.3
   ATP + CoA + Fatty acid (Anteiso-C17:1) ⇌ H+ + AMP + PPi + Anteiso-C17:1 CoA  (cytosol)
   Genes: CP022412_2_1114 or CP022412_2_421 or CP022412_2_980

49. fatty-acid--CoA ligase (Iso-C17:1), EC 6.2.1.2, 6.2.1.3
   ATP + CoA + Fatty acid (Iso-C17:1) ⇌ H+ + AMP + PPi + Iso-C17:1 CoA  (cytosol)
   Genes: CP022412_2_1114 or CP022412_2_421 or CP022412_2_980

50. fatty-acid--CoA ligase (Iso-C14:0), EC 6.2.1.2, 6.2.1.3
   ATP + CoA + fa1 → AMP + PPi + Iso-C14:0 CoA  (cytosol)
   Genes: CP022412_2_1114 or CP022412_2_421 or CP022412_2_980

51. fatty-acid--CoA ligase (anteiso-C15:0), EC 6.2.1.2, 6.2.1.3
   ATP + CoA + fa4 → AMP + PPi + Anteiso-C15:0 CoA  (cytosol)
   Genes: CP022412_2_1114 or CP022412_2_421 or CP022412_2_980

52. fatty-acid--CoA ligase (Iso-C15:0), EC 6.2.1.2, 6.2.1.3
   ATP + CoA + fa3 → AMP + PPi + Iso-C15:0 CoA  (cytosol)
   Genes: CP022412_2_1114 or CP022412_2_421 or CP022412_2_980

53. fatty-acid--CoA ligase (Iso-C16:0), EC 6.2.1.2, 6.2.1.3
   ATP + CoA + fa6 → AMP + PPi + Iso-C16:0 CoA  (cytosol)
   Genes: CP022412_2_1114 or CP022412_2_421 or CP022412_2_980

54. fatty-acid--CoA ligase (Iso-C17:0), EC 6.2.1.2, 6.2.1.3
   ATP + CoA + fa11 → AMP + PPi + Iso-C17:0 CoA  (cytosol)
   Genes: CP022412_2_1114 or CP022412_2_421 or CP022412_2_980

55. acyl coa transferase (c18:1(c9)), EC 6.2.1.2, 6.2.1.3
   ATP + CoA + Oleate → H+ + AMP + PPi + cis-octadec-9-enoyl-coa  (cytosol)
   Genes: CP022412_2_1114 or CP022412_2_421 or CP022412_2_980

56. aldehyde dehydrogenase, putative / antiquitin, putative, EC 1.2.1.3
   H2O + NADP + Acetaldehyde → 2 H+ + NADPH + Acetate  (cytosol)

57. 3-Butyn-1-al:NAD+ oxidoreductase, EC 1.2.1.3
   H2O + NAD + 3-Butyn-1-al ⇌ 2 H+ + NADH + 3-Butynoate  (cytosol)

58. ALDEHYDE DEHYDROGENASE, EC 1.2.1.3
   H2O + NAD + 2-Oxopropanal → Pyruvate + 2 H+ + NADH  (cytosol)

Subsystem: octane oxidation